One subsystem of AGORA2 Salmonella enterica subsp enterica serovar Virchow str SL491, a genome-scale metabolic model of Salmonella enterica subsp enterica serovar Virchow str SL491, version 2.01: 11 reactions and 19 genes.

reaction | equation | compartment | EC | gene rule | PMID
S-Alkyl-L-cysteine S-oxide alkyl-sulfenate-lyase | S-Alkyl-L-cysteine S-oxide ⇌ 2-aminoacrylic acid + Alkyl sulfenate | cytosol | - | WP_000130261.1 or SEV_RS08730 | -
thiol-containing-reductant:hydroperoxide oxidoreductase | 2 Aryl thiol + Hydroperoxide ⇌ H2O + alcohol + Oxidized thiol-containing reductant (R-S-S-R) | cytosol | - | WP_001068686.1 or WP_000152297.1 | -
2-mercaptoethanesulfonate,acetoacetate:NADP+ oxidoreductase | Acetoacetate + Coenzyme M + NADP+ ⇌ CO2 + NADPH + 2-(2-Oxopropylthio)ethanesulfonate | cytosol | - | WP_000537407.1 | -
S-Methyl-3-phospho-1-thio-D-glycerate phosphohydrolase | H2O + S-Methyl-3-phospho-1-thio-D-glycerate ⇌ H+ + S-Methyl-1-thio-D-glycerate + phosphate | cytosol | - | SEV_RS07150 or WP_000359652.1 | -
Sulfoacetaldehyde acetyltransferase | phosphate + Sulfoacetaldehyde → Acetyl phosphate + H+ + Sulfite | cytosol | 2.3.3.15 | WP_000132748.1 or SEV_RS23180 | -
sulfite reductase (NADPH2) | 5 H+ + 3 NADPH + Sulfite → 3 H2O + Hydrogen sulfide + 3 NADP+ | cytosol | 1.8.1.2 | 465517.1.2014_15.peg or 465517.1.2015_14.peg | -
Thiosulfate Sulfurtransferase | hydrogen cyanide + thiosulfate(2-) ⇌ H+ + Sulfite + thiocyanate | cytosol | 2.8.1.1 | SEV_RS06970 | -
Sulfate adenyltransferase | ATP + GTP + H2O + sulfate → 5-adenylyl sulfate(2-) + GDP + phosphate + Diphosphate | cytosol | 2.7.7.4 | SEV_RS09985 and (WP_000372384.1 or SEV_RS09980) | -
3-Phosphoadenylylsulfate:triglucosyl-1-O-alkyl-2-O-acylglycerol 6-sulfotransferase | alpha-D-Glucosyl-1,6-alpha-D-glucosyl-1,6-alpha-D-glucosyl-1,3-1-O- alkyl-2-O-acylglycerol + Phosphoadenosine phosphosulfate ⇌ 6-Sulfo-alpha-D-glucosyl-1,6-alpha-D-glucosyl-1,6-alpha-D-glucosyl- 1,3-1-O-alkyl-2-O-acylglycerol + H+ + adenosine 3,5-bismonophosphate(4-) | cytosol | - | WP_000460259.1 or WP_000899639.1 | -
AMP,sulfite:thioredoxin-disulfide oxidoreductase(adenosine-5-phosphosulfate-forming) | H2O + Phosphoadenosine phosphosulfate + Reduced thioredoxin → AMP + 2 H+ + phosphate + Sulfite + Oxidized thioredoxin | cytosol | 1.8.4.10 | SEV_RS09925 and unknown gene | -
Thioredoxin reductase (EC 1.8.1.9) | H+ + NADPH + Oxidized thioredoxin ⇌ NADP+ + Reduced thioredoxin | cytosol | 1.8.1.9 | SEV_RS20220 | -

Genes: WP_000130261.1, SEV_RS08730, WP_001068686.1, WP_000152297.1, WP_000537407.1, SEV_RS07150, WP_000359652.1, SEV_RS09925, WP_000132748.1, SEV_RS23180, SEV_RS09985, WP_000372384.1, SEV_RS09980, 465517.1.2014_15.peg, 465517.1.2015_14.peg, WP_000460259.1, WP_000899639.1, SEV_RS06970, SEV_RS20220

Subsystem: Sulfur metabolism